AGORA2 Escherichia coli KTE60: N-glycan degradation
Organism: Escherichia coli KTE60
7 reactions and 8 genes.

reaction | equation | compartment | EC | gene rule | PMID
CMP-N-acetylneuraminate:alpha-N-acetylneuraminyl-2,3-beta-D-galactoside alpha-2,8-N-acetylneuraminyltransferase | CMP-N-acetyl-beta-neuraminate(2-) + alpha-N-acetylneuraminosyl-(2->3)-beta-D-galactosyl-(1->4)-beta-D-glucosylceramide(1-) <=> CMP + GD3 + H+ | cytosol | - | WP_000347211.1 or A1SS_RS08385 | -
CMP-N-acetylneuraminate:alpha-N-acetylneuraminyl-2,3-beta-D-galactoside alpha-2,8-N-acetylneuraminyltransferase | alpha-N-Acetylneuraminyl-2,3-beta-D-galactosyl-R + CMP-N-acetyl-beta-neuraminate(2-) <=> alpha-N-Acetylneuraminyl-2,8-alpha-N-acetylneuraminyl-2,3-beta-D- galactosyl-R + CMP + H+ | cytosol | - | A1SS_RS08385 or WP_000347211.1 | -
Acylneuraminyl hydrolase | N-acetylneuraminate + GT1b <=> GQ1 + H2O | cytosol | - | WP_000871498.1 | -
Acylneuraminyl hydrolase | N-acetylneuraminate + D-galactosyl-N-acylsphingosine + H+ <=> N-Acetylneuraminyl-Galactosylceramide + H2O | cytosol | - | WP_000871498.1 | -
beta-L-galactose-1-phosphate phosphohydrolase | D-galactopyranose 1-phosphate + H2O <=> L-Galactose + phosphate | cytosol | - | WP_001298457.1 | -
D-Galactosyl-N-acetyl-D-galactosaminyl-(N-acetylneuraminyl)-D- galactosyl-D-glucosylceramide galactohydrolase | ganglioside GM1 + H2O <=> N-Acetyl-D-galactosaminyl-1,4-beta-N-acetylneuraminyl-2,3-alpha-D- galactosyl-1,4-beta-D-glucosylceramide + D-Galactose | cytosol | - | A1SS_RS08685 or WP_000177874.1 | -
UDP-alpha-D-galactose:D-galactosyl-(1->4)-beta-D-glucosyl-R 3-beta-galactosyltransferase | D-Galactosyl-1,4-beta-D-glucosyl-R + UDP-D-galactose(2-) <=> D-Galactosyl-1,3-beta-D-galactosyl-1,4-beta-D-glucosyl-R + H+ + UDP | cytosol | - | A1SS_RS20180 or WP_000139678.1 | -

Genes: WP_000347211.1, A1SS_RS08385, WP_000871498.1, WP_001298457.1, A1SS_RS08685, WP_000177874.1, A1SS_RS20180, WP_000139678.1